# Cardiolipin Biosynthesis CL(22:5(7Z,10Z,13Z,16Z,19Z)/22:5(4Z,7Z,10Z,13Z,16Z)/20:5(5Z,8Z,11Z,14Z,17Z)/20:3(11Z,14Z,17Z)) (SMP0254392)

Organism: Homo sapiens
Category: Metabolite Pathway / Metabolic

## Summary
Cardiolipin (CL) is an important component of the inner mitochondrial membrane where it constitutes about 20% of the total lipid composition. It is essential for the optimal function of numerous enzymes that are involved in mitochondrial energy metabolism (Wikipedia). Cardiolipin biosynthesis occurs mainly in the mitochondria, but there also exists an alternative synthesis route for CDP-diacylglycerol that takes place in the endoplasmic reticulum. This second route may supplement this pathway. All membrane-localized enzymes are coloured dark green in the image. First, dihydroxyacetone phosphate (or glycerone phosphate) from glycolysis is used by the cytosolic enzyme glycerol-3-phosphate dehydrogenase [NAD(+)] to synthesize sn-glycerol 3-phosphate. Second, the mitochondrial outer membrane enzyme glycerol-3-phosphate acyltransferase esterifies an acyl-group to the sn-1 position of sn-glycerol 3-phosphate to form 1-acyl-sn-glycerol 3-phosphate (lysophosphatidic acid or LPA). Third, the enzyme 1-acyl-sn-glycerol-3-phosphate acyltransferase converts LPA into phosphatidic acid (PA or 1,2-diacyl-sn-glycerol 3-phosphate) by esterifying an acyl-group to the sn-2 position of the glycerol backbone. PA is then transferred to the inner mitochondrial membrane to continue cardiolipin synthesis. Fourth, magnesium-dependent phosphatidate cytidylyltransferase catalyzes the conversion of PA into CDP-diacylglycerol. Fifth, CDP-diacylglycerol--glycerol-3-phosphate 3-phosphatidyltransferase synthesizes phosphatidylglycerophosphate (PGP). Sixth, phosphatidylglycerophosphatase and protein-tyrosine phosphatase dephosphorylates PGP to form phosphatidylglycerol (PG). Last, cardiolipin synthase catalyzes the synthesis of cardiolipin by transferring a phosphatidyl group from a second CDP-diacylglycerol to PG. It requires a divalent metal cation cofactor.

## Proteins
Glycerol-3-phosphate dehydrogenase [NAD(+)], cytoplasmic (GPD1, P21695); 1-Acyl-sn-glycerol-3-phosphate acyltransferase epsilon (AGPAT5, Q9NUQ2); Phosphatidate cytidylyltransferase 2 (CDS2, O95674); CDP-diacylglycerol--glycerol-3-phosphate 3-phosphatidyltransferase, mitochondrial (PGS1, Q32NB8); Phosphatidylglycerophosphatase and protein-tyrosine phosphatase 1 (PTPMT1, Q8WUK0); Cardiolipin synthase (CRLS1, Q9UJA2); Glycerol-3-phosphate acyltransferase

## Genes in the diagram
GPAM

## Metabolites
CDP-DG(22:5(7Z,10Z,13Z,16Z,19Z)/22:5(4Z,7Z,10Z,13Z,16Z)); Clupanodonoyl-CoA; Coenzyme A; Cytidine monophosphate; Cytidine triphosphate; Dihydroxyacetone phosphate; Glycerol 3-phosphate; Hydrogen Ion; LysoPA(22:5(7Z,10Z,13Z,16Z,19Z)/0:0); NAD; NADH; Osbondoyl-CoA; PA(22:5(7Z,10Z,13Z,16Z,19Z)/22:5(4Z,7Z,10Z,13Z,16Z)); PG(16:0/16:0); PGP(22:5(7Z,10Z,13Z,16Z,19Z)/22:5(4Z,7Z,10Z,13Z,16Z)); Phosphate; Pyrophosphate; Water

## Reactions among these elements
1. Dihydroxyacetone phosphate + NADH => Glycerol 3-phosphate + NAD; catalysed by Glycerol-3-phosphate dehydrogenase [NAD(+)], cytoplasmic (GPD1)
2. Clupanodonoyl-CoA + Glycerol 3-phosphate => Coenzyme A + LysoPA(22:5(7Z,10Z,13Z,16Z,19Z)/0:0); catalysed by Glycerol-3-phosphate acyltransferase (GPAM)
3. LysoPA(22:5(7Z,10Z,13Z,16Z,19Z)/0:0) + Osbondoyl-CoA => PA(22:5(7Z,10Z,13Z,16Z,19Z)/22:5(4Z,7Z,10Z,13Z,16Z)) + Coenzyme A; catalysed by 1-Acyl-sn-glycerol-3-phosphate acyltransferase epsilon (AGPAT5)
4. Cytidine triphosphate + PA(22:5(7Z,10Z,13Z,16Z,19Z)/22:5(4Z,7Z,10Z,13Z,16Z)) => Pyrophosphate + CDP-DG(22:5(7Z,10Z,13Z,16Z,19Z)/22:5(4Z,7Z,10Z,13Z,16Z)); catalysed by Phosphatidate cytidylyltransferase 2 (CDS2)
5. CDP-DG(22:5(7Z,10Z,13Z,16Z,19Z)/22:5(4Z,7Z,10Z,13Z,16Z)) + Glycerol 3-phosphate => PGP(22:5(7Z,10Z,13Z,16Z,19Z)/22:5(4Z,7Z,10Z,13Z,16Z)) + Cytidine monophosphate; catalysed by CDP-diacylglycerol--glycerol-3-phosphate 3-phosphatidyltransferase, mitochondrial (PGS1)

## References
PMID 16678169, PMID 21173190, PMID 22409430, PMID 16460752, PMID 24549054, PMID 7772607, PMID 14702039, PMID 17974005